Pathway: Benzoate degradation - Agrobacterium tumefaciens Ach5
KEGG pathway atf00362
Organism: Agrobacterium tumefaciens Ach5 (Prokaryotes > Bacteria > Alphaproteobacteria > Agrobacterium)
The steps and any description are KEGG's general ones. This genome's genes are matched to them by orthology.
Class: Metabolism > Xenobiotics biodegradation and metabolism

Catechol ortho-cleavage, catechol => 3-oxoadipate (module M00568, partly present)
(1) Catechol => cis,cis-Muconate. Catechol + Oxygen <=> cis,cis-Muconate (R00817, EC 1.13.11.1). Catalysed by catechol 1,2-dioxygenase: catA (Ach5_45970).
(2) cis,cis-Muconate <=> (S)-5-Oxo-2,5-dihydrofuran-2-acetate. Reaction R06989. No gene is listed for this step.
(3) (S)-5-Oxo-2,5-dihydrofuran-2-acetate <=> 2-Oxo-2,3-dihydrofuran-5-acetate. Reaction R06990. No gene is listed for this step.
(4) 2-Oxo-2,3-dihydrofuran-5-acetate => 3-Oxoadipate. 2-Oxo-2,3-dihydrofuran-5-acetate + H2O <=> 3-Oxoadipate (R02991, EC 3.1.1.24). Catalysed by 3-oxoadipate enol-lactonase: pcaD (Ach5_42390).

Further reactions
Cyclohexane-1-carboxylate => trans-4-Hydroxycyclohexanecarboxylate. Cyclohexane-1-carboxylate + 2 Reduced ferredoxin + Oxygen + 2 H+ <=> trans-4-Hydroxycyclohexanecarboxylate + 2 Oxidized ferredoxin + H2O (R13327, EC 1.14.15.40). Catalysed by 3-phenylpropionate/trans-cinnamate dioxygenase ferredoxin reductase component: Ach5_09360; ferredoxin, 2Fe-2S: fdx (Ach5_12480).
Catechol => 2-Hydroxymuconate semialdehyde. Catechol + Oxygen <=> 2-Hydroxymuconate semialdehyde (R00816, EC 1.13.11.2). Catalysed by catechol 2,3-dioxygenase: Ach5_07210, Ach5_08210.
Benzene-1,2,4-triol => 3-Hydroxy-cis,cis-muconate. Benzene-1,2,4-triol + Oxygen <=> 3-Hydroxy-cis,cis-muconate (R04061, EC 1.13.11.37). Catalysed by hydroxyquinol 1,2-dioxygenase: Ach5_23960.
2-Maleylacetate => 3-Oxoadipate. 3-Oxoadipate + NAD+ <=> 2-Maleylacetate + NADH + H+ (R02988, EC 1.3.1.32). Catalysed by maleylacetate reductase: Ach5_23970.
3-Oxoadipate => 3-Oxoadipyl-CoA. Succinyl-CoA + 3-Oxoadipate <=> Succinate + 3-Oxoadipyl-CoA (R02990, EC 2.8.3.6). Catalysed by 3-oxoadipate CoA-transferase, alpha subunit: pcaI (Ach5_42440); 3-oxoadipate CoA-transferase, beta subunit: pcaJ (Ach5_42450).
3-Oxoadipyl-CoA => Succinyl-CoA + Acetyl-CoA. Succinyl-CoA + Acetyl-CoA <=> CoA + 3-Oxoadipyl-CoA (R00829, EC 2.3.1.174). Catalysed by 3-oxoadipyl-CoA thiolase: pcaF (Ach5_42460).
2-Maleylacetate => 3-Oxoadipate. 3-Oxoadipate + NADP+ <=> 2-Maleylacetate + NADPH + H+ (R02989, EC 1.3.1.32). Catalysed by maleylacetate reductase: Ach5_23970.
3,4-Dihydroxybenzoate => 3-Carboxy-cis,cis-muconate. 3,4-Dihydroxybenzoate + Oxygen <=> 3-Carboxy-cis,cis-muconate (R01631, EC 1.13.11.3). Catalysed by protocatechuate 3,4-dioxygenase, alpha subunit: pcaG (Ach5_42360); protocatechuate 3,4-dioxygenase, beta subunit: pcaH (Ach5_42370).
3-Carboxy-cis,cis-muconate => 2-Carboxy-2,5-dihydro-5-oxofuran-2-acetate. 2-Carboxy-2,5-dihydro-5-oxofuran-2-acetate <=> 3-Carboxy-cis,cis-muconate (R03307, EC 5.5.1.2). Catalysed by 3-carboxy-cis,cis-muconate cycloisomerase: pcaB (Ach5_42350).
2-Carboxy-2,5-dihydro-5-oxofuran-2-acetate <=> 2-Oxo-2,3-dihydrofuran-5-acetate. 2-Carboxy-2,5-dihydro-5-oxofuran-2-acetate <=> 2-Oxo-2,3-dihydrofuran-5-acetate + CO2 (R03470, EC 4.1.1.44). Catalysed by 4-carboxymuconolactone decarboxylase: pcaC (Ach5_42380).
Parapyruvate => Pyruvate. Parapyruvate <=> 2 Pyruvate (R00008, EC 4.1.3.17). Catalysed by 4-hydroxy-4-methyl-2-oxoglutarate aldolase: menG (Ach5_37280), Ach5_28710, Ach5_45480.
4-Hydroxybenzoate <=> 3,4-Dihydroxybenzoate. 4-Hydroxybenzoate + Oxygen + NADPH + H+ <=> 3,4-Dihydroxybenzoate + NADP+ + H2O (R01298, EC 1.14.13.2). Catalysed by p-hydroxybenzoate 3-monooxygenase: pobA (Ach5_42410).
3-Hydroxypimeloyl-CoA => 3-Oxopimeloyl-CoA. 3-Hydroxypimeloyl-CoA + NAD+ <=> 3-Oxopimeloyl-CoA + NADH + H+ (R05305, EC 1.1.1.35). Catalysed by 3-hydroxyacyl-CoA dehydrogenase / enoyl-CoA hydratase / 3-hydroxybutyryl-CoA epimerase: fadB (Ach5_04300).
Glutaryl-CoA => Crotonoyl-CoA. Glutaryl-CoA + Electron-transferring flavoprotein <=> Crotonoyl-CoA + Reduced electron-transferring flavoprotein + CO2 (R02488, EC 1.3.8.6). Catalysed by glutaryl-CoA dehydrogenase: gcdH (Ach5_41170).
Crotonoyl-CoA => (S)-3-Hydroxybutanoyl-CoA. (S)-3-Hydroxybutanoyl-CoA <=> Crotonoyl-CoA + H2O (R03026, EC 4.2.1.17). Catalysed by enoyl-CoA hydratase: fadB (Ach5_02980); 3-hydroxyacyl-CoA dehydrogenase / enoyl-CoA hydratase / 3-hydroxybutyryl-CoA epimerase: fadB.
(S)-3-Hydroxybutanoyl-CoA => Acetoacetyl-CoA. (S)-3-Hydroxybutanoyl-CoA + NADP+ <=> Acetoacetyl-CoA + NADPH + H+ (R01976, EC 1.1.1.157). Catalysed by 3-hydroxybutyryl-CoA dehydrogenase: hbdA (Ach5_34440).
Acetoacetyl-CoA => Acetyl-CoA. 2 Acetyl-CoA <=> CoA + Acetoacetyl-CoA (R00238, EC 2.3.1.9). Catalysed by acetyl-CoA C-acetyltransferase: atoB (Ach5_33340), phbA (Ach5_26520), Ach5_04290, Ach5_48330, acaB (Ach5_27820).
4-Carboxy-4-hydroxy-2-oxoadipate <=> Oxaloacetate + Pyruvate (R00350, EC 4.1.3.17). Catalysed by 4-hydroxy-4-methyl-2-oxoglutarate aldolase: menG, Ach5_28710, Ach5_45480.
3-Sulfocatechol => 2-Hydroxymuconate. 3-Sulfocatechol + Oxygen + H2O <=> 2-Hydroxymuconate + Sulfite (R07795, EC 1.13.11.2). Catalysed by catechol 2,3-dioxygenase: Ach5_07210, Ach5_08210.
2,6-Dihydroxybenzoate => Resorcinol. 2,6-Dihydroxybenzoate <=> Resorcinol + CO2 (R11353, EC 4.1.1.103). Catalysed by gamma-resorcylate decarboxylase: Ach5_23980.
Resorcinol => Benzene-1,2,4-triol. Resorcinol + FADH2 + Oxygen <=> Benzene-1,2,4-triol + FAD + H2O (R11348, EC 1.14.14.27). Catalysed by resorcinol 4-hydroxylase (FADH2): Ach5_23990.
